Organism: Homo sapiens
Category: Metabolic

Summary:
A triglyceride (TG, triacylglycerol, TAG, or triacylglyceride) is an ester derived from glycerol and three fatty acids. Triglycerides are the main constituents of body fat in humans and other animals, as well as vegetable fat. They are also present in the blood to enable the bidirectional transference of adipose fat and blood glucose from the liver, and are a major component of human skin oils. (Wikipedia) De novo biosynthesis of triglycerides is also known as the phosphatidic acid pathway, and it is mainly associated with the liver and adipose tissue. All membrane-localized enzymes are coloured dark green in the image. First, dihydroxyacetone phosphate (or glycerone phosphate) from glycolysis is used by the cytosolic enzyme glycerol-3-phosphate dehydrogenase [NAD(+)] to synthesize sn-glycerol 3-phosphate. Second, the mitochondrial outer membrane enzyme glycerol-3-phosphate acyltransferase esterifies an acyl-group to the sn-1 position of sn-glycerol 3-phosphate to form 1-acyl-sn-glycerol 3-phosphate (lysophosphatidic acid or LPA). The next three steps are localized to the endoplasmic reticulum membrane. The enzyme 1-acyl-sn-glycerol-3-phosphate acyltransferase converts LPA into phosphatidic acid (1,2-diacyl-sn-glycerol 3-phosphate) by esterifying an acyl-group to the sn-2 position of the glycerol backbone. Next, magnesium-dependent phosphatidate phosphatase catalyzes the conversion of phosphatidic acid into diacylglycerol. Last, the enzyme diacylglycerol O-acyltransferase synthesizes triacylglycerol from diacylglycerol and a fatty acyl-CoA.

Steps:
1. NADH + Dihydroxyacetone phosphate + Hydrogen Ion => NAD + Glycerol 3-phosphate; catalyst: Glycerol-3-phosphate dehydrogenase [NAD(+)], cytoplasmic (GPD1)
2. Isononadecanoyl-CoA + Glycerol 3-phosphate => Coenzyme A + LPA(i-19:0/0:0); catalyst: Glycerol-3-phosphate acyltransferase 1, mitochondrial (GPAM)
3. LPA(i-19:0/0:0) + Docosanoyl-CoA => Coenzyme A + PA(i-19:0/22:0); catalyst: 1-acyl-sn-glycerol-3-phosphate acyltransferase alpha (AGPAT1)
4. Water + PA(i-19:0/22:0) => DG(i-19:0/22:0/0:0) + Phosphate; catalyst: Phosphatidate phosphatase LPIN1 (LPIN1)
5. Anteisotridecanoyl-CoA + DG(i-19:0/22:0/0:0) => Coenzyme A + TG(i-19:0/22:0/a-13:0); catalyst: Diacylglycerol O-acyltransferase 1 (DGAT1)

Linked pathways:
Glycolysis via Dihydroxyacetone phosphate

Proteins:
Glycerol-3-phosphate acyltransferase 1, mitochondrial (GPAM, Q9HCL2); Glycerol-3-phosphate dehydrogenase [NAD(+)], cytoplasmic (GPD1, P21695); 1-acyl-sn-glycerol-3-phosphate acyltransferase alpha (AGPAT1, Q99943); Diacylglycerol O-acyltransferase 1 (DGAT1, O75907); Phosphatidate phosphatase LPIN1 (LPIN1, Q14693)

Metabolites:
Anteisotridecanoyl-CoA; Coenzyme A; DG(i-19:0/22:0/0:0); Dihydroxyacetone phosphate; Docosanoyl-CoA; Glycerol 3-phosphate; Hydrogen Ion; Isononadecanoyl-CoA; LPA(i-19:0/0:0); NAD; NADH; PA(i-19:0/22:0); Phosphate; TG(i-19:0/22:0/a-13:0); Water

References:
PMID 18238778, PMID 21873652, PMID 16214399, PMID 8944226, PMID 24549054, PMID 7772607, PMID 14702039, PMID 17974005

Pathway: De Novo Triacylglycerol Biosynthesis TG(i-19:0/22:0/a-13:0) (SMP0039658, PW040562)